Biosynthesis of secondary metabolites - Escherichia coli O7:K1 CE10 (part 2 of 3)
KEGG pathway eoc01110
Organism: Escherichia coli O7:K1 CE10 (Prokaryotes > Bacteria > Enterobacteria > Escherichia)
Projected from a reference pathway through KEGG orthologs, so not all of it need apply to this organism.

## Pantothenate biosynthesis, valine/L-aspartate => pantothenate (module M00119, complete in this genome)
(4) New starting compound: L-Aspartate <=> beta-Alanine. L-Aspartate <=> beta-Alanine + CO2 (R00489, EC 4.1.1.11, 4.1.1.15). Catalysed by aspartate 1-decarboxylase: panD (CE10_0132); glutamate decarboxylase: gadB (CE10_1683), gadA (CE10_4061).
(5) (R)-Pantoate + beta-Alanine <=> Pantothenate. ATP + (R)-Pantoate + beta-Alanine <=> AMP + Diphosphate + Pantothenate (R02473, EC 6.3.2.1). Catalysed by pantoate--beta-alanine ligase: panC (CE10_0135).

## Leucine biosynthesis, 2-oxoisovalerate => 2-oxoisocaproate (module M00432, complete in this genome)
(1) 3-Methyl-2-oxobutanoic acid + Acetyl-CoA <=> alpha-Isopropylmalate. alpha-Isopropylmalate + CoA <=> Acetyl-CoA + 3-Methyl-2-oxobutanoic acid + H2O (R01213, EC 2.3.3.13). Catalysed by 2-isopropylmalate synthase: leuA (CE10_0077).
(2) alpha-Isopropylmalate <=> (2R,3S)-3-Isopropylmalate. alpha-Isopropylmalate <=> 2-Isopropylmaleate + H2O (R03968, EC 4.2.1.33). Catalysed by 3-isopropylmalate/(R)-2-methylmalate dehydratase large subunit: leuC (CE10_0075); 3-isopropylmalate/(R)-2-methylmalate dehydratase small subunit: leuD (CE10_0074). Then: (2R,3S)-3-Isopropylmalate <=> 2-Isopropylmaleate + H2O (R04001, EC 4.2.1.33). Catalysed by 3-isopropylmalate/(R)-2-methylmalate dehydratase large subunit: leuC; 3-isopropylmalate/(R)-2-methylmalate dehydratase small subunit: leuD.
(3) (2R,3S)-3-Isopropylmalate => 4-Methyl-2-oxopentanoate. (2R,3S)-3-Isopropylmalate + NAD+ <=> (2S)-2-Isopropyl-3-oxosuccinate + NADH + H+ (R04426, EC 1.1.1.85). Catalysed by 3-isopropylmalate dehydrogenase: leuB (CE10_0076). Then: 4-Methyl-2-oxopentanoate + CO2 <=> (2S)-2-Isopropyl-3-oxosuccinate (R01652). Non-enzymatic.

## dTDP-L-Rha biosynthesis, Glc-1P => dTDP-L-Rha (module M00793, complete in this genome)
(1) D-Glucose 1-phosphate <=> dTDP-glucose. dTTP + D-Glucose 1-phosphate <=> Diphosphate + dTDP-glucose (R02328, EC 2.7.7.24). Catalysed by glucose-1-phosphate thymidylyltransferase: rfbA (CE10_2356), rffH (CE10_4432).
(2) dTDP-glucose <=> dTDP-4-oxo-6-deoxy-D-glucose. dTDP-glucose <=> dTDP-4-oxo-6-deoxy-D-glucose + H2O (R06513, EC 4.2.1.46). Catalysed by dTDP-glucose 4,6-dehydratase: rfbB (CE10_2358), rffG (CE10_4431).
(3) dTDP-4-oxo-6-deoxy-D-glucose <=> dTDP-4-dehydro-beta-L-rhamnose (R06514, EC 5.1.3.13). Catalysed by dTDP-4-dehydrorhamnose 3,5-epimerase: rfbC (CE10_2355).
(4) dTDP-4-dehydro-beta-L-rhamnose <=> dTDP-L-rhamnose. dTDP-L-rhamnose + NADP+ <=> dTDP-4-dehydro-beta-L-rhamnose + NADPH + H+ (R02777, EC 1.1.1.133). Catalysed by dTDP-4-dehydrorhamnose reductase: rfbD (CE10_2357).

## Aerobactin biosynthesis, lysine => aerobactin (module M00918, complete in this genome)
(1) L-Lysine <=> N6-Hydroxy-L-lysine. L-Lysine + Oxygen + NADPH + H+ <=> N6-Hydroxy-L-lysine + NADP+ + H2O (R00448, EC 1.14.13.59). Catalysed by lysine N6-hydroxylase: iucD (CE10_3449).
(2) N6-Hydroxy-L-lysine <=> N6-Acetyl-N6-hydroxy-L-lysine. Acetyl-CoA + N6-Hydroxy-L-lysine <=> CoA + N6-Acetyl-N6-hydroxy-L-lysine (R03168, EC 2.3.1.102). Catalysed by acetyl CoA:N6-hydroxylysine acetyl transferase: iucB (CE10_3447).
(3) N6-Acetyl-N6-hydroxy-L-lysine + Citrate <=> N2-Citryl-N6-acetyl-N6-hydroxy-L-lysine. Citrate + N6-Acetyl-N6-hydroxy-L-lysine + ATP <=> N2-Citryl-N6-acetyl-N6-hydroxy-L-lysine + AMP + Diphosphate (R10090, EC 6.3.2.38). Catalysed by N2-citryl-N6-acetyl-N6-hydroxylysine synthase: iucA (CE10_3446).
(4) N2-Citryl-N6-acetyl-N6-hydroxy-L-lysine <=> Aerobactin. N2-Citryl-N6-acetyl-N6-hydroxy-L-lysine + N6-Acetyl-N6-hydroxy-L-lysine + ATP <=> Aerobactin + AMP + Diphosphate (R10091, EC 6.3.2.39). Catalysed by aerobactin synthase: iucC (CE10_3448).

## Phenylalanine biosynthesis, chorismate => phenylpyruvate => phenylalanine (module M00024, complete in this genome)
(1) Chorismate <=> Prephenate (R01715, EC 5.4.99.5). Catalysed by chorismate mutase / prephenate dehydratase: pheA (CE10_3033); chorismate mutase / prephenate dehydrogenase: tyrA (CE10_3034).
(2) Prephenate <=> Phenylpyruvate. Prephenate <=> Phenylpyruvate + H2O + CO2 (R01373, EC 4.2.1.51). Catalysed by chorismate mutase / prephenate dehydratase: pheA.
(3) Phenylpyruvate <=> L-Phenylalanine. L-Phenylalanine + 2-Oxoglutarate <=> Phenylpyruvate + L-Glutamate (R00694, EC 2.6.1.1, 2.6.1.57, 2.6.1.9). Catalysed by aspartate aminotransferase: aspC (CE10_0956); histidinol-phosphate aminotransferase: hisC; aromatic-amino-acid transaminase: tyrB (CE10_4767).

## Cysteine biosynthesis, serine => cysteine (module M00021, complete in this genome)
(1) L-Serine <=> O-Acetyl-L-serine. L-Serine + Acetyl-CoA <=> O-Acetyl-L-serine + CoA (R00586, EC 2.3.1.30). Catalysed by serine O-acetyltransferase: cysE (CE10_4167).
(2) O-Acetyl-L-serine + Hydrogen sulfide <=> L-Cysteine. O-Acetyl-L-serine + Hydrogen sulfide <=> L-Cysteine + Acetate (R00897, EC 2.5.1.47). Catalysed by cysteine synthase: cysK (CE10_2797).

## C10-C20 isoprenoid biosynthesis, bacteria (module M00364, complete in this genome)
(1) Dimethylallyl diphosphate + Isopentenyl diphosphate <=> Geranyl diphosphate. Dimethylallyl diphosphate + Isopentenyl diphosphate <=> Diphosphate + Geranyl diphosphate (R01658, EC 2.5.1.1). Catalysed by farnesyl diphosphate synthase: ispA (CE10_0388).
(2) Geranyl diphosphate + Isopentenyl diphosphate <=> trans,trans-Farnesyl diphosphate. Geranyl diphosphate + Isopentenyl diphosphate <=> Diphosphate + trans,trans-Farnesyl diphosphate (R02003, EC 2.5.1.10). Catalysed by farnesyl diphosphate synthase: ispA.
(3) trans,trans-Farnesyl diphosphate + Isopentenyl diphosphate <=> Geranylgeranyl diphosphate. Reaction R02061. No gene is listed for this step.

## Lysine biosynthesis, DAP aminotransferase pathway, aspartate => lysine (module M00527, partly present)
(1) L-Aspartate <=> 4-Phospho-L-aspartate. Reaction R00480 (lysC, thrA, metL), as in step 1 of module M00018.
(2) 4-Phospho-L-aspartate <=> L-Aspartate 4-semialdehyde. Reaction R02291 (asd), as in step 2 of module M00018.
(3) L-Aspartate 4-semialdehyde <=> (2S,4S)-4-Hydroxy-2,3,4,5-tetrahydrodipicolinate. L-Aspartate 4-semialdehyde + Pyruvate <=> (2S,4S)-4-Hydroxy-2,3,4,5-tetrahydrodipicolinate + H2O (R10147, EC 4.3.3.7). Catalysed by 4-hydroxy-tetrahydrodipicolinate synthase: dapA (CE10_2853).
(4) (2S,4S)-4-Hydroxy-2,3,4,5-tetrahydrodipicolinate <=> 2,3,4,5-Tetrahydrodipicolinate. 2,3,4,5-Tetrahydrodipicolinate + NAD+ + H2O <=> (2S,4S)-4-Hydroxy-2,3,4,5-tetrahydrodipicolinate + NADH + H+ (R04198, EC 1.17.1.8). Catalysed by 4-hydroxy-tetrahydrodipicolinate reductase: dapB (CE10_0032). Alternatively: 2,3,4,5-Tetrahydrodipicolinate + NADP+ + H2O <=> (2S,4S)-4-Hydroxy-2,3,4,5-tetrahydrodipicolinate + NADPH + H+ (R04199, EC 1.17.1.8). Catalysed by 4-hydroxy-tetrahydrodipicolinate reductase: dapB.
(5) 2,3,4,5-Tetrahydrodipicolinate <=> LL-2,6-Diaminoheptanedioate. Reaction R07613. No gene is listed for this step.
(6) LL-2,6-Diaminoheptanedioate <=> meso-2,6-Diaminoheptanedioate (R02735, EC 5.1.1.7). Catalysed by diaminopimelate epimerase: dapF (CE10_4457).
(7) meso-2,6-Diaminoheptanedioate <=> L-Lysine. meso-2,6-Diaminoheptanedioate <=> L-Lysine + CO2 (R00451, EC 4.1.1.20). Catalysed by diaminopimelate decarboxylase: lysA (CE10_3266).

## Ornithine-ammonia cycle (module M00978, partly present)
(1) Ammonia <=> L-Glutamine. ATP + L-Glutamate + Ammonia <=> ADP + Orthophosphate + L-Glutamine (R00253, EC 6.3.1.2). Catalysed by glutamine synthetase: glnA (CE10_4533).
(2) L-Glutamine <=> Carbamoyl phosphate. 2 ATP + L-Glutamine + HCO3- + H2O <=> 2 ADP + Orthophosphate + L-Glutamate + Carbamoyl phosphate (R00575, EC 6.3.5.5). Catalysed by carbamoyl-phosphate synthase large subunit: carB (CE10_0034); carbamoyl-phosphate synthase small subunit: carA (CE10_0033).
(3) Carbamoyl phosphate <=> L-Citrulline. Carbamoyl phosphate + L-Ornithine <=> Orthophosphate + L-Citrulline (R01398, EC 2.1.3.3). Catalysed by ornithine carbamoyltransferase: argF (CE10_4995), argI (CE10_4999).
(4) L-Citrulline <=> N-(L-Arginino)succinate. ATP + L-Citrulline + L-Aspartate <=> AMP + Diphosphate + N-(L-Arginino)succinate (R01954, EC 6.3.4.5). Catalysed by argininosuccinate synthase: argG (CE10_3702).
(5) N-(L-Arginino)succinate <=> L-Arginine. N-(L-Arginino)succinate <=> Fumarate + L-Arginine (R01086, EC 4.3.2.1). Catalysed by argininosuccinate lyase: argH (CE10_4634).
(6) L-Arginine <=> CO2 + Ammonia. Reaction R13308. No gene is listed for this step.

## Trehalose biosynthesis, D-glucose-1P => trehalose (module M00565, partly present)
(1) D-Glucose 1-phosphate <=> ADP-glucose. ATP + D-Glucose 1-phosphate <=> Diphosphate + ADP-glucose (R00948, EC 2.7.7.27). Catalysed by glucose-1-phosphate adenylyltransferase: glgC (CE10_3952).
(2) ADP-glucose <=> Amylose. ADP-glucose + Amylose <=> ADP + Amylose (R02421, EC 2.4.1.21). Catalysed by starch synthase: glgA (CE10_3951).
(3) Amylose <=> Starch (R02110, EC 2.4.1.18). Catalysed by 1,4-alpha-glucan branching enzyme: glgB (CE10_3954).
(4) Starch <=> Maltodextrin. Reaction R11261. No gene is listed for this step.
(5) Maltodextrin <=> 1-alpha-D-[(1->4)-alpha-D-Glucosyl](n-1)-alpha-D-glucopyranoside. Reaction R01824. No gene is listed for this step.
(6) 1-alpha-D-[(1->4)-alpha-D-Glucosyl](n-1)-alpha-D-glucopyranoside <=> alpha,alpha-Trehalose. Reaction R11256. No gene is listed for this step.

## Further reactions
- 3-Oxo-OPC8-CoA <=> OPC6-CoA. OPC6-CoA + Acetyl-CoA <=> CoA + 3-Oxo-OPC8-CoA (R07891, EC 2.3.1.16). Catalysed by acetyl-CoA acyltransferase: fadI (CE10_2728), fadA (CE10_4504).
- 3-Oxo-OPC6-CoA <=> OPC4-CoA. OPC4-CoA + Acetyl-CoA <=> CoA + 3-Oxo-OPC6-CoA (R07895, EC 2.3.1.16). Catalysed by acetyl-CoA acyltransferase: fadI, fadA.
- 3-Oxo-OPC4-CoA <=> (+)-7-Isojasmonic acid CoA. (+)-7-Isojasmonic acid CoA + Acetyl-CoA <=> CoA + 3-Oxo-OPC4-CoA (R07899, EC 2.3.1.16). Catalysed by acetyl-CoA acyltransferase: fadI, fadA.
- Acetyl-CoA <=> Acetoacetyl-CoA. 2 Acetyl-CoA <=> CoA + Acetoacetyl-CoA (R00238, EC 2.3.1.16, 2.3.1.9). Catalysed by acetyl-CoA C-acetyltransferase: atoB (CE10_2599), yqeF (CE10_3272); acetyl-CoA acyltransferase: fadI, fadA.
- trans-Anhydromevalonate 5-phosphate <=> Isopentenyl phosphate. trans-Anhydromevalonate 5-phosphate <=> Isopentenyl phosphate + CO2 (R12895, EC 4.1.1.126). Catalysed by flavin prenyltransferase: ubiX, kpdB.
- 2-Phosphoglycolate <=> Glycolate. 2-Phosphoglycolate + H2O <=> Glycolate + Orthophosphate (R01334, EC 3.1.3.18). Catalysed by phosphoglycolate phosphatase: gph (CE10_3902).
- Glycolate + Oxygen <=> Glyoxylate + Hydrogen peroxide (R00475, EC 1.1.3.15). Catalysed by glycolate dehydrogenase FAD-linked subunit: glcD (CE10_3505); glycolate dehydrogenase FAD-binding subunit: glcE (CE10_3504); glycolate dehydrogenase iron-sulfur subunit: glcF (CE10_3503).
- Hydrogen peroxide <=> Oxygen. 2 Hydrogen peroxide <=> Oxygen + 2 H2O (R00009, EC 1.11.1.6). Catalysed by catalase: katE (CE10_2011).
- Glycine <=> L-Serine. 5,10-Methylenetetrahydrofolate + Glycine + H2O <=> Tetrahydrofolate + L-Serine (R00945, EC 2.1.2.1). Catalysed by glycine hydroxymethyltransferase: glyA (CE10_2983).
- Hydroxypyruvate <=> D-Glycerate. D-Glycerate + NAD+ <=> Hydroxypyruvate + NADH + H+ (R01388, EC 1.1.1.81). Catalysed by glyoxylate/hydroxypyruvate/2-ketogluconate reductase: ghrB (CE10_4105); glyoxylate/hydroxypyruvate reductase: ghrA (CE10_1108).
- Hydroxypyruvate <=> D-Glycerate. D-Glycerate + NADP+ <=> Hydroxypyruvate + NADPH + H+ (R01392, EC 1.1.1.79, 1.1.1.81). Catalysed by glyoxylate/hydroxypyruvate/2-ketogluconate reductase: ghrB; glyoxylate/hydroxypyruvate reductase: ghrA.
- Glycine <=> Ammonia. Glycine + Tetrahydrofolate + NAD+ <=> 5,10-Methylenetetrahydrofolate + Ammonia + CO2 + NADH + H+ (R01221, EC 1.4.1.27). Catalysed by glycine cleavage system P protein (glycine dehydrogenase): gcvP (CE10_3341); dihydrolipoyl dehydrogenase: lpd (CE10_0116); glycine cleavage system T protein (aminomethyltransferase): gcvT (CE10_3343); glycine cleavage system H protein: gcvH (CE10_3342).
- 3,4-Dihydroxy-L-phenylalanine <=> 4,5-seco-Dopa. 3,4-Dihydroxy-L-phenylalanine + Oxygen <=> 4,5-seco-Dopa (R08836, EC 1.13.11.-). Catalysed by 4,5-DOPA dioxygenase extradiol: ygiD (CE10_3568).
- D-Fructose 6-phosphate <=> D-Mannose 6-phosphate. D-Mannose 6-phosphate <=> D-Fructose 6-phosphate (R00772, EC 5.3.1.8). Catalysed by mannose-6-phosphate isomerase: manA (CE10_1885).
- D-Mannose 6-phosphate <=> D-Mannose 1-phosphate (R01818, EC 5.4.2.8). Catalysed by phosphomannomutase: cpsG1 (CE10_2346), cpsG2 (CE10_2365).
- D-Mannose 1-phosphate <=> GDP-mannose. GTP + D-Mannose 1-phosphate <=> Diphosphate + GDP-mannose (R00885, EC 2.7.7.13). Catalysed by mannose-1-phosphate guanylyltransferase: cpsB1 (CE10_2347), cpsB2 (CE10_2366).
- Anthraniloyl-CoA <=> 2-Methylquinolin-4-ol. Anthraniloyl-CoA + 2 Malonyl-CoA <=> 2-Methylquinolin-4-ol + 3 CO2 + 3 CoA (R12049, EC 2.3.1.-). Catalysed by acyl carrier protein: acpP (CE10_1174), CE10_3510.
- Indoleglycerol phosphate <=> Indole. Indoleglycerol phosphate <=> Indole + D-Glyceraldehyde 3-phosphate (R02340, EC 4.2.1.20). Catalysed by tryptophan synthase alpha chain: trpA; tryptophan synthase beta chain: trpB.
- L-Methionine <=> S-Adenosyl-L-methionine. Orthophosphate + Diphosphate + S-Adenosyl-L-methionine <=> ATP + L-Methionine + H2O (R00177, EC 2.5.1.6). Catalysed by S-adenosylmethionine synthetase: metK (CE10_3384).
- Prephenate <=> L-Arogenate. Oxaloacetate + L-Arogenate <=> L-Aspartate + Prephenate (R01731, EC 2.6.1.57). Catalysed by aromatic-amino-acid transaminase: tyrB.
- L-Arogenate <=> L-Phenylalanine. L-Arogenate <=> L-Phenylalanine + H2O + CO2 (R00691, EC 4.2.1.51). Catalysed by chorismate mutase / prephenate dehydratase: pheA.
- L-Lysine <=> Cadaverine. L-Lysine <=> Cadaverine + CO2 (R00462, EC 4.1.1.18). Catalysed by lysine decarboxylase: ldcC (CE10_0188), cadA (CE10_4850).
- L-Glutamate + L-Cysteine => gamma-L-Glutamyl-L-cysteine. ATP + L-Glutamate + L-Cysteine <=> ADP + Orthophosphate + gamma-L-Glutamyl-L-cysteine (R00894, EC 6.3.2.2). Catalysed by glutamate---cysteine ligase: gshA (CE10_3110).
- trans,trans-Farnesyl diphosphate <=> di-trans,poly-cis-Undecaprenyl diphosphate. trans,trans-Farnesyl diphosphate + 8 Isopentenyl diphosphate <=> di-trans,poly-cis-Undecaprenyl diphosphate + 8 Diphosphate (R06447, EC 2.5.1.31). Catalysed by undecaprenyl diphosphate synthase: ispU (CE10_0176).
- trans,trans-Farnesyl diphosphate <=> all-trans-Octaprenyl diphosphate. trans,trans-Farnesyl diphosphate + 5 Isopentenyl diphosphate <=> all-trans-Octaprenyl diphosphate + 5 Diphosphate (R09248, EC 2.5.1.90). Catalysed by octaprenyl-diphosphate synthase: ispB (CE10_3717).
- Acyl-carrier protein + Malonyl-CoA <=> Malonyl-[acyl-carrier protein]. Malonyl-CoA + Acyl-carrier protein <=> CoA + Malonyl-[acyl-carrier protein] (R01626, EC 2.3.1.39). Catalysed by [acyl-carrier-protein] S-malonyltransferase: fabD (CE10_1172).
- Acetyl-CoA <=> Malonyl-CoA. ATP + Acetyl-CoA + HCO3- <=> ADP + Orthophosphate + Malonyl-CoA (R00742, EC 6.4.1.2). Catalysed by acetyl-CoA carboxylase, biotin carboxylase subunit: accC (CE10_3783); acetyl-CoA carboxylase carboxyl transferase subunit alpha: accA (CE10_0187); acetyl-CoA carboxylase carboxyl transferase subunit beta: accD (CE10_2701); acetyl-CoA carboxylase biotin carboxyl carrier protein: accB (CE10_3782).
- Acetate <=> Acetyl-CoA. ATP + Acetate + CoA <=> AMP + Diphosphate + Acetyl-CoA (R00235, EC 6.2.1.1). Catalysed by acetyl-CoA synthetase: acs (CE10_4783).
- Propanoyl-CoA + Acetyl-CoA <=> 2-Methylacetoacetyl-CoA. Propanoyl-CoA + Acetyl-CoA <=> CoA + 2-Methylacetoacetyl-CoA (R00927, EC 2.3.1.16). Catalysed by acetyl-CoA acyltransferase: fadI, fadA.
- cis-beta-D-Glucosyl-2-hydroxycinnamate <=> cis-2-Hydroxycinnamate. cis-beta-D-Glucosyl-2-hydroxycinnamate + H2O <=> cis-2-Hydroxycinnamate + D-Glucose (R04998, EC 3.2.1.21). Catalysed by beta-glucosidase: bglX (CE10_2502).
- Acetaldehyde <=> Acetate. Acetaldehyde + NADP+ + H2O <=> Acetate + NADPH + H+ (R00711, EC 1.2.1.-). Catalysed by aldehyde dehydrogenase: aldB (CE10_4147).
- Malonyl-CoA <=> Dodecanoyl-[acyl-carrier protein]. Malonyl-CoA + Acetyl-CoA <=> Dodecanoyl-[acyl-carrier protein] (R11671). Catalysed by 3-oxoacyl-[acyl-carrier protein] reductase: fabG (CE10_1173); enoyl-[acyl-carrier protein] reductase I: fabI (CE10_1532); [acyl-carrier-protein] S-malonyltransferase: fabD.
- L-Aspartate <=> Oxaloacetate. L-Aspartate + 2-Oxoglutarate <=> Oxaloacetate + L-Glutamate (R00355, EC 2.6.1.1). Catalysed by aspartate aminotransferase: aspC.
- Oxaloacetate <=> Phosphoenolpyruvate. ATP + Oxaloacetate <=> ADP + Phosphoenolpyruvate + CO2 (R00341, EC 4.1.1.49). Catalysed by phosphoenolpyruvate carboxykinase (ATP): pck (CE10_3921).
- Phosphoenolpyruvate + Glycerone <=> Pyruvate + Glycerone phosphate (R01012, EC 2.7.1.121). Catalysed by phosphoenolpyruvate---glycerone phosphotransferase subunit DhaK: dhaK (CE10_1377).
- Pyruvate <=> Phosphoenolpyruvate. ATP + Pyruvate + H2O <=> AMP + Phosphoenolpyruvate + Orthophosphate (R00199, EC 2.7.9.2). Catalysed by pyruvate, water dikinase: ppsA (CE10_1981).
- Pyruvate <=> Phosphoenolpyruvate. ATP + Pyruvate <=> ADP + Phosphoenolpyruvate (R00200, EC 2.7.1.40). Catalysed by pyruvate kinase: pykF (CE10_1950), pykA (CE10_2140).
- Pyruvate <=> Acetyl-CoA. Pyruvate + CoA + NAD+ <=> Acetyl-CoA + CO2 + NADH + H+ (R00209, EC 1.2.1.104). Catalysed by pyruvate dehydrogenase E1 component: aceE (CE10_0114); dihydrolipoyl dehydrogenase: lpd.
- Pyruvate <=> Acetyl-CoA. 2 Reduced ferredoxin + Acetyl-CoA + CO2 + 2 H+ <=> 2 Oxidized ferredoxin + Pyruvate + CoA (R01196, EC 1.2.7.1). Catalysed by pyruvate-ferredoxin/flavodoxin oxidoreductase: ydbK (CE10_1592).
- 4-Coumarate <=> 4-Hydroxystyrene. 4-Coumarate <=> 4-Hydroxystyrene + CO2 (R02952, EC 4.1.1.102). Catalysed by flavin prenyltransferase: ubiX, kpdB.
- Sinapyl alcohol <=> Syringyl lignin (R03919, EC 1.11.1.21). Catalysed by catalase-peroxidase: katG (CE10_4617).
- L-Tyrosine <=> 3-(4-Hydroxyphenyl)pyruvate. L-Tyrosine + 2-Oxoglutarate <=> 3-(4-Hydroxyphenyl)pyruvate + L-Glutamate (R00734, EC 2.6.1.1, 2.6.1.57, 2.6.1.9). Catalysed by aspartate aminotransferase: aspC; histidinol-phosphate aminotransferase: hisC; aromatic-amino-acid transaminase: tyrB.
- Coniferyl alcohol <=> Guaiacyl lignin (R02596, EC 1.11.1.21). Catalysed by catalase-peroxidase: katG.
- 4-Coumaryl alcohol <=> p-Hydroxyphenyl lignin (R04007, EC 1.11.1.21). Catalysed by catalase-peroxidase: katG.
- Dimethylallyl diphosphate <=> tRNA containing 6-isopentenyladenosine. Dimethylallyl diphosphate + tRNA adenine <=> Diphosphate + tRNA containing 6-isopentenyladenosine (R01122, EC 2.5.1.75). Catalysed by tRNA dimethylallyltransferase: miaA (CE10_4910).
- Dimethylallyl diphosphate <=> 1-Hydroxy-2-methyl-2-butenyl 4-diphosphate. Dimethylallyl diphosphate + 2 Oxidized ferredoxin + H2O <=> 1-Hydroxy-2-methyl-2-butenyl 4-diphosphate + 2 Reduced ferredoxin + 2 H+ (R08210, EC 1.17.7.4). Catalysed by 4-hydroxy-3-methylbut-2-en-1-yl diphosphate reductase: ispH.
- Menaquinone <=> Menaquinol. Menaquinone + H+ + NADH <=> Menaquinol + NAD+ (R02964, EC 1.6.5.2). Catalysed by NAD(P)H dehydrogenase (quinone): wrbA (CE10_1083); NAD(P)H dehydrogenase (quinone): qorB (CE10_4957).
- Isochorismate <=> (2S,3S)-2,3-Dihydro-2,3-dihydroxybenzoate. Isochorismate + H2O <=> (2S,3S)-2,3-Dihydro-2,3-dihydroxybenzoate + Pyruvate (R03037, EC 3.3.2.1). Catalysed by bifunctional isochorismate lyase / aryl carrier protein: entB (CE10_0595).
- (2S,3S)-2,3-Dihydro-2,3-dihydroxybenzoate <=> 2,3-Dihydroxybenzoate. (2S,3S)-2,3-Dihydro-2,3-dihydroxybenzoate + NAD+ <=> 2,3-Dihydroxybenzoate + NADH + H+ (R01505, EC 1.3.1.28). Catalysed by 2,3-dihydro-2,3-dihydroxybenzoate dehydrogenase: entA (CE10_0596).
- 2,3-Dihydroxybenzoate <=> Enterochelin. 6 ATP + 3 2,3-Dihydroxybenzoate + 3 L-Serine <=> Enterochelin + 6 AMP + 6 Diphosphate (R07644, EC 6.3.2.14). Catalysed by bifunctional isochorismate lyase / aryl carrier protein: entB; enterobactin synthetase component D / holo-[acyl-carrier protein] synthase: entD (CE10_0581); 2,3-dihydroxybenzoate---[aryl-carrier protein] ligase: entE (CE10_0594); L-serine---[L-seryl-carrier protein] ligase: entF (CE10_0586).
- Isochorismate <=> Salicylate. Isochorismate <=> Salicylate + Pyruvate (R06602, EC 4.2.99.21). Catalysed by salicylate synthetase: ybtS (CE10_2256).
- Phylloquinol <=> Phylloquinone. Phylloquinone + NADH + H+ <=> Phylloquinol + NAD+ (R03816, EC 1.6.5.2). Catalysed by NAD(P)H dehydrogenase (quinone): wrbA; NAD(P)H dehydrogenase (quinone): qorB.
- L-Valine <=> 3-Methyl-2-oxobutanoic acid. L-Valine + Pyruvate <=> 3-Methyl-2-oxobutanoic acid + L-Alanine (R01215, EC 2.6.1.66). Catalysed by valine--pyruvate aminotransferase: avtA (CE10_4126); alanine-synthesizing transaminase: alaA (CE10_2672).
- 2-Oxoglutarate <=> Succinyl-CoA. 2-Oxoglutarate + CoA + NAD+ <=> Succinyl-CoA + CO2 + NADH + H+ (R08549, EC 1.2.1.105). Catalysed by 2-oxoglutarate dehydrogenase E1 component: sucA (CE10_0713); dihydrolipoyl dehydrogenase: lpd; 2-oxoglutarate dehydrogenase E2 component (dihydrolipoamide succinyltransferase): sucB (CE10_0714).
- L-Glutamate <=> 2-Oxoglutarate. 2 L-Glutamate + NADP+ <=> L-Glutamine + 2-Oxoglutarate + NADPH + H+ (R00114, EC 1.4.1.13). Catalysed by glutamate synthase (NADPH) large chain: gltB (CE10_3743); glutamate synthase (NADPH) small chain: gltD (CE10_3744).
- L-Glutamate <=> L-Glutamyl 5-phosphate. ATP + L-Glutamate <=> ADP + L-Glutamyl 5-phosphate (R00239, EC 2.7.2.11). Catalysed by glutamate 5-kinase: proB (CE10_0243).
- L-Glutamate <=> N-Acetyl-L-glutamate. Acetyl-CoA + L-Glutamate <=> CoA + N-Acetyl-L-glutamate (R00259, EC 2.3.1.1). Catalysed by amino-acid N-acetyltransferase: argA (CE10_3245).
- N-Acetyl-L-glutamate <=> N-Acetyl-L-glutamate 5-phosphate. ATP + N-Acetyl-L-glutamate <=> ADP + N-Acetyl-L-glutamate 5-phosphate (R02649, EC 2.7.2.8). Catalysed by acetylglutamate kinase: argB (CE10_4633).
- Uroporphyrinogen I <=> Coproporphyrinogen I. Uroporphyrinogen I <=> Coproporphyrinogen I + 4 CO2 (R04972, EC 4.1.1.37). Catalysed by uroporphyrinogen decarboxylase: hemE.
- Heme <=> Heme O. Heme + H2O + trans,trans-Farnesyl diphosphate <=> Heme O + Diphosphate (R07411, EC 2.5.1.141). Catalysed by heme o synthase: cyoE (CE10_0399).
- 3-Phospho-D-glycerate <=> 3-Phospho-D-glyceroyl phosphate. ATP + 3-Phospho-D-glycerate <=> ADP + 3-Phospho-D-glyceroyl phosphate (R01512, EC 2.7.2.3). Catalysed by phosphoglycerate kinase: pgk (CE10_3362).
- 3-Phospho-D-glycerate <=> 3-Phosphonooxypyruvate. 3-Phospho-D-glycerate + NAD+ <=> 3-Phosphonooxypyruvate + NADH + H+ (R01513, EC 1.1.1.95). Catalysed by D-3-phosphoglycerate dehydrogenase / 2-oxoglutarate reductase: serA (CE10_3350).
- L-Serine <=> Pyruvate. L-Serine <=> Pyruvate + Ammonia (R00220, EC 4.3.1.17, 4.3.1.19). Catalysed by L-serine dehydratase: sdaA (CE10_2097), sdaB (CE10_3223), tdcG (CE10_3644); threonine dehydratase: tdcB (CE10_3649), ilvA (CE10_4416).
- L-Serine <=> O-Phospho-L-serine. O-Phospho-L-serine + H2O <=> L-Serine + Orthophosphate (R00582, EC 3.1.3.3). Catalysed by phosphoserine phosphatase: serB (CE10_5193).
- O-Phospho-L-serine <=> 3-Phosphonooxypyruvate. O-Phospho-L-serine + 2-Oxoglutarate <=> 3-Phosphonooxypyruvate + L-Glutamate (R04173, EC 2.6.1.52). Catalysed by phosphoserine aminotransferase: serC (CE10_0934).
- L-Cystathionine <=> L-Homocysteine. L-Cystathionine + H2O <=> L-Homocysteine + Ammonia + Pyruvate (R01286, EC 4.4.1.13). Catalysed by cysteine-S-conjugate beta-lyase: metC (CE10_3538); cysteine-S-conjugate beta-lyase: malY (CE10_1895), CE10_4234.
- L-Homocysteine <=> L-Methionine. 5-Methyltetrahydrofolate + L-Homocysteine <=> Tetrahydrofolate + L-Methionine (R00946, EC 2.1.1.13). Catalysed by 5-methyltetrahydrofolate--homocysteine methyltransferase: metH (CE10_4698).
- 2-(2'-Methylthio)ethylmalic acid <=> 3-(2'-Methylthio)ethylmalic acid (R08620, EC 4.2.1.170). Catalysed by 3-isopropylmalate/(R)-2-methylmalate dehydratase large subunit: leuC.
- 2-Oxo-5-methylthiopentanoic acid <=> Homomethionine. 2-Oxo-5-methylthiopentanoic acid + L-Amino acid <=> Homomethionine + 2-Oxo acid (R08622, EC 2.6.1.-). Catalysed by branched-chain amino acid aminotransferase: ilvE.
- L-Homocysteine <=> L-Methionine. 5-Methyltetrahydropteroyltri-L-glutamate + L-Homocysteine <=> Tetrahydropteroyltri-L-glutamate + L-Methionine (R04405, EC 2.1.1.14). Catalysed by 5-methyltetrahydropteroyltriglutamate--homocysteine methyltransferase: metE (CE10_4478).
- D-Glycerate <=> 2-Phospho-D-glycerate. D-Glycerate + ATP <=> 2-Phospho-D-glycerate + ADP (R08572, EC 2.7.1.165). Catalysed by glycerate 2-kinase: glxK (CE10_0488), garK (CE10_3654).
- 2-Phospho-D-glycerate <=> Phosphoenolpyruvate. 2-Phospho-D-glycerate <=> Phosphoenolpyruvate + H2O (R00658, EC 4.2.1.11). Catalysed by enolase 1/2/3: eno (CE10_3203).
- 2-Phospho-D-glycerate <=> 3-Phospho-D-glycerate (R01518, EC 5.4.2.11, 5.4.2.12). Catalysed by 2,3-bisphosphoglycerate-dependent phosphoglycerate mutase: gpmA (CE10_0759); 2,3-bisphosphoglycerate-independent phosphoglycerate mutase: gpmM (CE10_4172); 2,3-bisphosphoglycerate-dependent phosphoglycerate mutase: ytjC (CE10_5202).
- Ammonia <=> Carbamoyl phosphate. ATP + Ammonia + HCO3- <=> ADP + Carbamoyl phosphate + H2O (R00150, EC 2.7.2.2). Catalysed by carbamate kinase: yahI (CE10_0287), ybcF (CE10_0495), yqeA (CE10_3313), arcC (CE10_4996).
- Ammonia <=> L-Glutamine. L-Glutamine + H2O <=> L-Glutamate + Ammonia (R00256, EC 3.5.1.2, 6.3.5.5). Catalysed by glutaminase: ybaS (CE10_0456), yneH (CE10_1713); carbamoyl-phosphate synthase large subunit: carB; carbamoyl-phosphate synthase small subunit: carA.
- L-Proline <=> (S)-1-Pyrroline-5-carboxylate. L-Proline + NAD+ <=> (S)-1-Pyrroline-5-carboxylate + NADH + H+ (R01248, EC 1.5.1.2). Catalysed by pyrroline-5-carboxylate reductase: proC (CE10_0349).
- L-Proline <=> (S)-1-Pyrroline-5-carboxylate. L-Proline + NADP+ <=> (S)-1-Pyrroline-5-carboxylate + NADPH + H+ (R01251, EC 1.5.1.2). Catalysed by pyrroline-5-carboxylate reductase: proC.
- L-Proline <=> (S)-1-Pyrroline-5-carboxylate. L-Proline + Quinone <=> (S)-1-Pyrroline-5-carboxylate + Hydroquinone (R01253, EC 1.5.5.2). Catalysed by RHH-type transcriptional regulator, proline utilization regulon repressor / proline dehydrogenase / delta 1-pyrroline-5-carboxylate dehydrogenase: putA (CE10_1092).
- ATP + Glycerol <=> ADP + sn-Glycerol 3-phosphate (R00847, EC 2.7.1.30). Catalysed by glycerol kinase: glpK (CE10_4594).
- Links Glycerol and Glycerone. Glycerol + NAD+ <=> Glycerone + NADH + H+ (R01034, EC 1.1.1.6). Catalysed by glycerol dehydrogenase: gldA (CE10_4620).
- Phosphatidate <=> CDP-diacylglycerol. CDP-diacylglycerol + H2O <=> CMP + Phosphatidate (R01797, EC 3.6.1.26). Catalysed by CDP-diacylglycerol pyrophosphatase: cdh (CE10_4586).
- CDP-diacylglycerol <=> Phosphatidylserine. CDP-diacylglycerol + L-Serine <=> CMP + Phosphatidylserine (R01800, EC 2.7.8.8). Catalysed by CDP-diacylglycerol---serine O-phosphatidyltransferase: pssA (CE10_3020).
- Phosphatidylserine <=> Phosphatidylethanolamine. Phosphatidylserine <=> Phosphatidylethanolamine + CO2 (R02055, EC 4.1.1.65). Catalysed by phosphatidylserine decarboxylase: psd (CE10_4899).
- Phosphatidate <=> CDP-diacylglycerol. CTP + Phosphatidate <=> Diphosphate + CDP-diacylglycerol (R01799, EC 2.7.7.41). Catalysed by phosphatidate cytidylyltransferase: cdsA (CE10_0177), ynbB (CE10_1608).
- Phosphatidate <=> 1-Acyl-sn-glycerol 3-phosphate. Phosphatidate + CoA <=> 1-Acyl-sn-glycerol 3-phosphate + Acyl-CoA (R02241, EC 2.3.1.51). Catalysed by 1-acyl-sn-glycerol-3-phosphate acyltransferase: plsC (CE10_3548).
- 1,2-Diacyl-sn-glycerol <=> Phosphatidate. ATP + 1,2-Diacyl-sn-glycerol <=> ADP + Phosphatidate (R02240, EC 2.7.1.107). Catalysed by diacylglycerol kinase (ATP): dgkA (CE10_4756).
- Phosphatidylcholine <=> (9Z,12Z,15Z)-Octadecatrienoic acid. Phosphatidylcholine + H2O <=> 1-Acyl-sn-glycero-3-phosphocholine + (9Z,12Z,15Z)-Octadecatrienoic acid (R07859, EC 3.1.1.4). Catalysed by phospholipase A1/A2: pldA (CE10_4471).
- Phosphatidylcholine <=> (9Z,12Z,15Z)-Octadecatrienoic acid. Phosphatidylcholine + H2O <=> 2-Acyl-sn-glycero-3-phosphocholine + (9Z,12Z,15Z)-Octadecatrienoic acid (R07860, EC 3.1.1.32). Catalysed by phospholipase A1/A2: pldA.
- ADP <=> ATP. ATP + NDP <=> ADP + Nucleoside triphosphate (R00331, EC 2.7.4.6). Catalysed by nucleoside-diphosphate kinase: ndk (CE10_2948).
